One subsystem of Path2Models BMID000000140583, a genome-scale metabolic model of Burkholderia mallei (strain SAVP1): 32 reactions and 53 genes.
The model assigns no subsystems; reactions are grouped by the KEGG pathway of their KEGG reaction, so a group may be only a fragment of its pathway. Arrows are two-way because the pipeline did not curate directions.

1. L-serine hydro-lyase [adding 1-C-(indol-3-yl)glycerol 3-phosphate; L-tryptophan and glyceraldehyde-3-phosphate-forming], EC 4.2.1.20
   H2O + D-glyceraldehyde 3-phosphate + L-tryptophan zwitterion <-> L-serine + (1S,2R)-1-C-(indol-3-yl)glycerol 3-phosphate(2-)  (intracellular)
   Genes: BMASAVP1_1649 or BMASAVP1_1651 or MetaCyc_GHFL_5180_MONOMER or MetaCyc_GHFL_5182_MONOMER

2. (1S,2R)-1-C-(indol-3-yl)glycerol 3-phosphate D-glyceraldehyde-3-phosphate-lyase, EC 4.1.2.8, 4.2.1.20
   indole + D-glyceraldehyde 3-phosphate <-> (1S,2R)-1-C-(indol-3-yl)glycerol 3-phosphate(2-)  (intracellular)
   Genes: BMASAVP1_1651 or MetaCyc_GHFL_5180_MONOMER or MetaCyc_GHFL_5182_MONOMER

3. 1-(2-Carboxyphenylamino)-1-deoxy-D-ribulose-5-phosphate carboxy-lyase(cyclizing), EC 4.1.1.48
   H(+) + 1-(2-carboxylatophenylamino)-1-deoxy-D-ribulose 5-phosphate(3-) <-> CO(2) + H2O + (1S,2R)-1-C-(indol-3-yl)glycerol 3-phosphate(2-)  (intracellular)
   Genes: BMASAVP1_0647 or MetaCyc_GHFL_4179_MONOMER

4. prephenate hydro-lyase (decarboxylating; phenylpyruvate-forming), EC 1.3.1.12, 4.2.1.51, 4.2.1.91
   H(+) + prephenate <-> CO(2) + H2O + keto-phenylpyruvate  (intracellular)
   Genes: BMASAVP1_A3350 or BMASAVP1_A2575 or MetaCyc_GHFL_2575_MONOMER or MetaCyc_GHFL_3349_MONOMER

5. L-arogenate hydro-lyase (decarboxylating; L-phenylalanine-forming), EC 4.2.1.51, 4.2.1.91
   H(+) + L-arogenate(1-) <-> CO(2) + H2O + L-phenylalanine  (intracellular)
   Genes: BMASAVP1_A3350 or BMASAVP1_A2575

6. Prephenate:NADP+ oxidoreductase(decarboxylating), EC 1.3.1.13, 1.3.1.43
   CO(2) + 3-(4-hydroxyphenyl)pyruvate + NADPH <-> NADP(+) + prephenate  (intracellular)
   Genes: MetaCyc_GHFL_2574_MONOMER

7. Shikimate:NADP+ 3-oxidoreductase, EC 1.1.1.25, 1.1.1.282
   H(+) + NADPH + 3-Dehydroshikimate <-> NADP(+) + shikimate  (intracellular)
   Genes: BMASAVP1_1754 or BMASAVP1_A0414 or MetaCyc_GHFL_415_MONOMER or MetaCyc_GHFL_5285_MONOMER

8. ATP:shikimate 3-phosphotransferase, EC 2.7.1.71
   H(+) + 3-phosphoshikimate + ADP <-> ATP + shikimate  (intracellular)
   Genes: BMASAVP1_A3206 or MetaCyc_GHFL_3205_MONOMER

9. Shikimate:pyrroloquinoline-quinone 3-oxidoreductase, EC 1.1.5.8, 1.1.99.25
   3-Dehydroshikimate + pyrroloquinoline quinol(3-) <-> pyrroloquinoline quinone + shikimate  (intracellular)
   Genes: BMASAVP1_1754 or BMASAVP1_A0414

10. shikimate:NAD+ 3-oxidoreductase, EC 1.1.1.-, 1.1.1.25, 1.1.1.282
   H(+) + NADH(2-) + 3-Dehydroshikimate <-> shikimate + NAD(+)  (intracellular)
   Genes: BMASAVP1_1754 or BMASAVP1_A0414

11. L-phenylalanine:NAD+ oxidoreductase (deaminating), EC 1.4.1.20, 1.4.1.9
   H2O + NAD(+) + L-phenylalanine <-> H(+) + NADH(2-) + NH4(+) + keto-phenylpyruvate  (intracellular)
   Genes: BMASAVP1_1738 or BMASAVP1_A0091 or BMASAVP1_A1561 or BMASAVP1_A3240

12. Prephenate:NAD+ oxidoreductase(decarboxylating), EC 1.3.1.12, 1.3.1.43, 1.3.1.52
   prephenate + NAD(+) <-> NADH(2-) + CO(2) + 3-(4-hydroxyphenyl)pyruvate  (intracellular)
   Genes: MetaCyc_GHFL_2574_MONOMER

13. L-tyrosine:2-oxoglutarate aminotransferase, EC 2.6.1.1, 2.6.1.5, 2.6.1.57, 2.6.1.9
   2-oxoglutarate + L-tyrosine zwitterion <-> 3-(4-hydroxyphenyl)pyruvate + L-glutamate  (intracellular)
   Genes: BMASAVP1_A0091 or BMASAVP1_A1561 or BMASAVP1_A3240 or BMASAVP1_1738 or MetaCyc_GHFL_5269_MONOMER

14. L-Tyrosine:oxygen oxidoreductase (deaminating), EC 1.4.3.2
   H(+) + H2O + dioxygen + L-tyrosine zwitterion <-> H(+) + NH4(+) + 3-(4-hydroxyphenyl)pyruvate + hydrogen peroxide  (intracellular)
   Genes: BMASAVP1_1738 or BMASAVP1_A0091 or BMASAVP1_A1561 or BMASAVP1_A3240

15. L-tyrosine:pyruvate aminotransferase, EC 2.6.1.58
   pyruvate + L-tyrosine zwitterion <-> 3-(4-hydroxyphenyl)pyruvate + L-alanine zwitterion  (intracellular)
   Genes: BMASAVP1_1738 or BMASAVP1_A0091 or BMASAVP1_A1561 or BMASAVP1_A3240

16. L-phenylalanine:pyruvate aminotransferase, EC 2.6.1.58
   pyruvate + L-phenylalanine <-> keto-phenylpyruvate + L-alanine zwitterion  (intracellular)
   Genes: BMASAVP1_1738 or BMASAVP1_A0091 or BMASAVP1_A1561 or BMASAVP1_A3240

17. L-Phenylalanine:2-oxoglutarate aminotransferase, EC 2.6.1.1, 2.6.1.24, 2.6.1.42, 2.6.1.5, 2.6.1.57, 2.6.1.58, 2.6.1.60, 2.6.1.7, 2.6.1.9
   2-oxoglutarate + L-phenylalanine <-> keto-phenylpyruvate + L-glutamate  (intracellular)
   Genes: BMASAVP1_1738 or BMASAVP1_A0091 or BMASAVP1_A1561 or BMASAVP1_A3240 or MetaCyc_GHFL_1563_MONOMER or MetaCyc_GHFL_5269_MONOMER or MetaCyc_GHFL_762_MONOMER

18. Chorismate pyruvate-lyase (amino-accepting), EC 4.1.3.27
   H(+) + anthranilate + pyruvate + L-glutamate <-> chorismate(2-) + L-glutamine zwitterion  (intracellular)
   Genes: BMASAVP1_0644 or BMASAVP1_0645 or MetaCyc_GHFL_4176_MONOMER or MetaCyc_GHFL_1007_MONOMER or MetaCyc_GHFL_4177_MONOMER

19. 5-O-(1-Carboxyvinyl)-3-phosphoshikimate phosphate-lyase (chorismate-forming), EC 4.2.3.5
   chorismate(2-) + phosphate <-> 5-O-(1-carboxylatovinyl)-3-phosphonatoshikimate  (intracellular)
   Genes: BMASAVP1_A1481 or MetaCyc_GHFL_1482_MONOMER

20. Phosphoenolpyruvate:3-phosphoshikimate 5-O-(1-carboxyvinyl)-transferase, EC 2.5.1.19
   3-phosphoshikimate + phosphoenolpyruvate <-> 5-O-(1-carboxylatovinyl)-3-phosphonatoshikimate + phosphate  (intracellular)
   Genes: BMASAVP1_A2574 or BMASAVP1_A2710 or BMASAVP1_A2711 or MetaCyc_GHFL_2574_MONOMER or MetaCyc_GHFL_2709_MONOMER or MetaCyc_GHFL_2710_MONOMER

21. chorismate pyruvate-lyase (amino-accepting; anthranilate-forming), EC 4.1.3.27
   H(+) + anthranilate + H2O + pyruvate <-> NH4(+) + chorismate(2-)  (intracellular)
   Genes: BMASAVP1_0644 or BMASAVP1_0645

22. Chorismate pyruvatemutase, EC 5.4.99.5
   chorismate(2-) <-> prephenate  (intracellular)
   Genes: BMASAVP1_A2575 or BMASAVP1_A2635 or MetaCyc_GHFL_2633_MONOMER

23. L-arogenate:2-oxoglutarate aminotransferase, EC 2.6.1.57, 2.6.1.78
   oxaloacetate + L-arogenate(1-) <-> L-aspartate(1-) + prephenate  (intracellular)
   Genes: BMASAVP1_1738

24. L-arogenate:2-oxoglutarate aminotransferase, EC 2.6.1.79
   2-oxoglutarate + L-arogenate(1-) <-> prephenate + L-glutamate  (intracellular)
   Genes: BMASAVP1_1738

25. L-Phenylalanine:oxygen oxidoreductase (deaminating), EC 1.4.3.2
   H2O + dioxygen + L-phenylalanine <-> NH4(+) + keto-phenylpyruvate + hydrogen peroxide  (intracellular)
   Genes: BMASAVP1_1738 or BMASAVP1_A0091 or BMASAVP1_A1561 or BMASAVP1_A3240

26. L-Phenylalanine,tetrahydrobiopterin:oxygen oxidoreductase (4-hydroxylating), EC 1.14.16.1
   5,6,7,8-tetrahydrobiopterin + dioxygen + L-phenylalanine <-> H2O + D-erythro-7,8-dihydrobiopterin + L-tyrosine zwitterion  (intracellular)
   Genes: BMASAVP1_A3383

27. L-serine hydro-lyase (adding indole; L-tryptophan-forming), EC 4.2.1.122, 4.2.1.20
   H2O + L-tryptophan zwitterion <-> indole + L-serine  (intracellular)
   Genes: BMASAVP1_1649 or BMASAVP1_1651 or MetaCyc_GHFL_5180_MONOMER or MetaCyc_GHFL_5182_MONOMER

28. Phosphoenolpyruvate:D-erythrose-4-phosphate C-(1-carboxyvinyl)transferase (phosphate hydrolysing, 2-carboxy-2-oxoethyl-forming), EC 2.5.1.54, 4.1.2.15
   H2O + D-erythrose 4-phosphate(2-) + phosphoenolpyruvate <-> 7-phospho-2-dehydro-3-deoxy-D-arabino-heptonate + phosphate  (intracellular)
   Genes: BMASAVP1_0386 or BMASAVP1_A0486 or MetaCyc_GHFL_487_MONOMER or MetaCyc_GHFL_3918_MONOMER

29. 2-Dehydro-3-deoxy-D-arabino-heptonate 7-phosphate phosphate-lyase (cyclyzing), EC 4.2.3.4, 4.6.1.3
   (-)-3-dehydroquinate + phosphate <-> 7-phospho-2-dehydro-3-deoxy-D-arabino-heptonate  (intracellular)
   Genes: BMASAVP1_A3207 or MetaCyc_GHFL_3206_MONOMER

30. N-(5-Phospho-D-ribosyl)anthranilate:pyrophosphate phosphoribosyl-transferase, EC 2.4.2.18
   anthranilate + 5-phosphoribosyl diphosphate <-> diphosphate(3-) + N-(5-phosphonato-beta-D-ribosyl)anthranilate  (intracellular)
   Genes: BMASAVP1_0646 or MetaCyc_GHFL_4178_MONOMER

31. N-(5-Phospho-beta-D-ribosyl)anthranilate ketol-isomerase, EC 5.3.1.24
   N-(5-phosphonato-beta-D-ribosyl)anthranilate <-> 1-(2-carboxylatophenylamino)-1-deoxy-D-ribulose 5-phosphate(3-)  (intracellular)
   Genes: BMASAVP1_1648 or MetaCyc_GHFL_5179_MONOMER

32. 3-Dehydroquinate hydro-lyase, EC 4.2.1.10
   H2O + 3-Dehydroshikimate <-> (-)-3-dehydroquinate  (intracellular)
   Genes: BMASAVP1_1753 or BMASAVP1_A0421 or MetaCyc_GHFL_422_MONOMER or MetaCyc_GHFL_5284_MONOMER

Subsystem: Phenylalanine, tyrosine and tryptophan biosynthesis